Cardiolipin Biosynthesis CL(18:0/18:0/18:2(9Z,12Z)/16:1(9Z)) (SMP0078248, PW079264)

Organism: Bos taurus
Category: Metabolic

Summary:
Cardiolipin (CL) is an important component of the inner mitochondrial membrane where it constitutes about 20% of the total lipid composition. It is essential for the optimal function of numerous enzymes that are involved in mitochondrial energy metabolism. (Wikipedia) Cardiolipin biosynthesis occurs mainly in the mitochondria, but there also exists an alternative synthesis route for CDP-diacylglycerol that takes place in the endoplasmic reticulum. This second route may supplement this pathway. All membrane-localized enzymes are coloured dark green in the image. First, dihydroxyacetone phosphate (or glycerone phosphate) from glycolysis is used by the cytosolic enzyme glycerol-3-phosphate dehydrogenase [NAD(+)] to synthesize sn-glycerol 3-phosphate. Second, the mitochondrial outer membrane enzyme glycerol-3-phosphate acyltransferase esterifies an acyl-group to the sn-1 position of sn-glycerol 3-phosphate to form 1-acyl-sn-glycerol 3-phosphate (lysophosphatidic acid or LPA). Third, the enzyme 1-acyl-sn-glycerol-3-phosphate acyltransferase converts LPA into phosphatidic acid (PA or 1,2-diacyl-sn-glycerol 3-phosphate) by esterifying an acyl-group to the sn-2 position of the glycerol backbone. PA is then transferred to the inner mitochondrial membrane to continue cardiolipin synthesis. Fourth, magnesium-dependent phosphatidate cytidylyltransferase catalyzes the conversion of PA into CDP-diacylglycerol. Fifth, CDP-diacylglycerol--glycerol-3-phosphate 3-phosphatidyltransferase synthesizes phosphatidylglycerophosphate (PGP). Sixth, phosphatidylglycerophosphatase and protein-tyrosine phosphatase dephosphorylates PGP to form phosphatidylglycerol (PG). Last, cardiolipin synthase catalyzes the synthesis of cardiolipin by transferring a phosphatidyl group from a second CDP-diacylglycerol to PG. It requires a divalent metal cation cofactor.

Reactions and transport:
1. NADH + Dihydroxyacetone phosphate + Hydrogen Ion => NAD + Glycerol 3-phosphate; catalyst: Glycerol-3-phosphate dehydrogenase [NAD(+)], cytoplasmic (GPD1)
2. Stearoyl-CoA + Glycerol 3-phosphate => Coenzyme A + LPA(18:0/0:0); catalyst: Dihydroxyacetone phosphate acyltransferase (GNPAT)
3. Stearoyl-CoA + LPA(18:0/0:0) => Coenzyme A + PA(18:0/18:0); catalyst: 1-acyl-sn-glycerol-3-phosphate acyltransferase delta (AGPAT4)
4. Transport: PA(18:0/18:0) [Mitochondrial Outer Membrane] => PA(18:0/18:0) [Mitochondrial Inner Membrane]
5. Cytidine triphosphate + PA(18:0/18:0) => Pyrophosphate + CDP-DG(18:0/18:0); catalyst: Phosphatidate cytidylyltransferase 2 (CDS2); EC 2.7.7.41
6. CDP-DG(18:0/18:0) + Glycerol 3-phosphate => Cytidine monophosphate + PGP(18:0/18:0); catalyst: CDP-diacylglycerol--glycerol-3-phosphate 3-phosphatidyltransferase, mitochondrial (PGS1); EC 2.7.8.5
7. Water + PGP(18:0/18:0) => PG(18:0/18:0) + Phosphate; catalyst: Protein tyrosine phosphatase, mitochondrial 1 (PTPMT1)
8. PG(18:0/18:0) + CDP-DG(18:2(9Z,12Z)/16:1(9Z)) => Cytidine monophosphate + CL(18:0/18:0/18:2(9Z,12Z)/16:1(9Z)); catalyst: CRLS1 protein (CRLS1)

Linked pathways:
Glycolysis via Dihydroxyacetone phosphate

Proteins:
Glycerol-3-phosphate dehydrogenase [NAD(+)], cytoplasmic (GPD1, Q5EA88); Phosphatidate cytidylyltransferase 2 (CDS2, A0JNC1); Dihydroxyacetone phosphate acyltransferase (GNPAT, A4IF87); CDP-diacylglycerol--glycerol-3-phosphate 3-phosphatidyltransferase, mitochondrial (PGS1, Q2KJ28); CRLS1 protein (CRLS1, A5PJS7); Protein tyrosine phosphatase, mitochondrial 1 (PTPMT1, Q2NKZ7); 1-acyl-sn-glycerol-3-phosphate acyltransferase delta (AGPAT4, Q5E9R2)

Metabolites:
CDP-DG(18:0/18:0); CDP-DG(18:2(9Z,12Z)/16:1(9Z)); CL(18:0/18:0/18:2(9Z,12Z)/16:1(9Z)); Coenzyme A; Cytidine monophosphate; Cytidine triphosphate; Dihydroxyacetone phosphate; Glycerol 3-phosphate; Hydrogen Ion; LPA(18:0/0:0); NAD; NADH; PA(18:0/18:0); PG(18:0/18:0); PGP(18:0/18:0); Phosphate; Pyrophosphate; Stearoyl-CoA; Water